One subsystem of Genome-scale metabolic model for hepatocytes, iHepatocytes2322 (RyanYip-Kat/scCompass), a genome-scale metabolic model of an organism or community that the file does not name: 15 reactions.

1. HMR_0703, EC 1.2.1.2
   2 H+ + 2 NADPH + palmitoyl-CoA → CoA + hexadecanol + 2 NADP+  (compartment p)

2. HMR_0706, EC 2.3.1.42
   1-palmitoyl-dihydroxyacetone-phosphate + hexadecanol → GO3P + palmitate  (compartment p)

3. HMR_0705, EC 2.3.1.42
   DHAP + palmitoyl-CoA → 1-palmitoyl-dihydroxyacetone-phosphate + CoA  (compartment p)

4. HMR_0708, EC 2.3.1.42
   GO3P + H+ + NADPH → 1-hexadecylglycerol-3-phosphate + NADP+  (cytosol)

5. HMR_7598, EC 3.1.3.4
   2-acyl-1-alkyl-sn-glycero-3-phosphate + H2O → 1-alkyl-2-acylglycerol + Pi  (cytosol)

6. HMR_7600, EC 2.7.8.2
   1-alkyl-2-acylglycerol + CDP-choline → 1-radyl-2-acyl-sn-glycero-3-phosphocholine + CMP  (cytosol)

7. HMR_7615, EC 3.1.1.4
   1-radyl-2-acyl-sn-glycero-3-phosphocholine + H2O → 1-organyl-2-lyso-sn-glycero-3-phosphocholine + fatty acid-LD-TG2 pool  (cytosol)

8. HMR_7614, EC 2.3.1.23
   1-organyl-2-lyso-sn-glycero-3-phosphocholine + acyl-CoA-LD-TG2 pool → 1-radyl-2-acyl-sn-glycero-3-phosphocholine + CoA  (cytosol)

9. HMR_7604, EC 2.7.8.1
   1-alkenyl-2-acylglycerol + CDP-ethanolamine ⇌ CMP + O-1-alk-1-enyl-2-acyl-sn-glycero-3-phosphoethanolamine  (cytosol)

10. HMR_7603, EC 3.1.1.4
   H2O + O-1-alk-1-enyl-2-acyl-sn-glycero-3-phosphoethanolamine → 1-(1-alkenyl)-sn-glycero-3-phosphoethanolamine + fatty acid-LD-TG2 pool  (cytosol)

11. HMR_7602, EC 2.3.1.23
   1-(1-alkenyl)-sn-glycero-3-phosphoethanolamine + acyl-CoA-LD-TG2 pool → CoA + O-1-alk-1-enyl-2-acyl-sn-glycero-3-phosphoethanolamine  (cytosol)

12. HMR_7605, EC 3.1.4.4
   H2O + O-1-alk-1-enyl-2-acyl-sn-glycero-3-phosphoethanolamine → 2-acyl-1-(1-alkenyl)-sn-glycero-3-phosphate + ethanolamine  (cytosol)

13. HMR_7606, EC 3.1.4.38
   1-(1-alkenyl)-sn-glycero-3-phosphoethanolamine + H2O → 1-(1-alkenyl)-sn-glycerol + ethanolamine-phosphate  (cytosol)

14. HMR_7607, EC 3.1.4.39
   1-(1-alkenyl)-sn-glycero-3-phosphoethanolamine + H2O → 1-(1-alkenyl)-sn-glycero-3-phosphate + ethanolamine  (cytosol)

15. HMR_7610, EC 2.7.8.2
   1-alkyl-2-acetyl-sn-glycerol + CDP-choline ⇌ 2-acetyl-1-alkyl-sn-glycero-3-phosphocholine + CMP  (cytosol)

Subsystem: Ether lipid metabolism